Nitrogen cycle - Bacillus sp. Y1
KEGG pathway bacq01310
Organism: Bacillus sp. Y1 (Prokaryotes > Bacteria > Bacilli > Bacillus)
Projected from a reference pathway through KEGG orthologs, so not all of it need apply to this organism.
Class: Pathway map

This map is essentially the same as map00910 Nitrogen metabolism, but an emphasis here is how chemical compounds are transformed as a biogeochemical cycle and how different microorganisms are involved in specific transformation processes represented by KEGG module M numbers. They include: nitrogen fixation of converting atmospheric nitrogen to ammonia by diazotrophs, such as Rhizobium and Klebsiella, nitrification or oxidation of ammonia to nitrite and nitrate by denitrifying bacteria, such as Nitrosospira, denitrification or reduction of nitrate ultimately to molecular nitrogen by denitrifying bacteria, such as Pseudomonas, dissimilatory nitrate reduction from nitrate to ammonia by many bacteria including Enterobacteria, and annamox or anaerobic ammonium oxidation for conversion of nitrite and ammonium ion directly to molecular nitrogen by certain Planctomycetota. In the nitrogen cycle, eukaryotes are involved only in the energy-consuming assimilatory nitrate reduction. More details of organism groups responsible for each transformation step can be viewed from Taxonomy mapping.

Assimilatory nitrate reduction, nitrate => ammonia (module M00531, complete in this genome):
(1) Nitrate => Nitrite. Nitrite + Acceptor + H2O <=> Nitrate + Reduced acceptor (R00798, EC 1.7.99.-). Catalysed by assimilatory nitrate reductase catalytic subunit: DOE78_05000, DOE78_14720.
(2) Nitrite => Ammonia. Ammonia + 3 NAD+ + 2 H2O <=> Nitrite + 3 NADH + 3 H+ (R00787, EC 1.7.1.4). Catalysed by nitrite reductase [NAD(P)H] small subunit: nirD (DOE78_05010), nirD (DOE78_13290); nitrite reductase [NAD(P)H] large subunit: DOE78_04995, DOE78_05005, DOE78_13285. Alternatively: Ammonia + 3 NADP+ + 2 H2O <=> Nitrite + 3 NADPH + 3 H+ (R00789, EC 1.7.1.4). Catalysed by nitrite reductase [NAD(P)H] small subunit: nirD; nitrite reductase [NAD(P)H] large subunit: DOE78_04995, DOE78_05005, DOE78_13285.

Modules complete in this genome:
  Assimilatory nitrate reduction, nitrate => ammonia (M00531)
